One subsystem of Model Exported from COBRA Toolbox (emilpaulitz/PCM), a genome-scale metabolic model of Arabidopsis thaliana: 4 reactions.

1. L-ornithine:2-oxo-acid aminotransferase, EC 2.6.1.13
   alpha-Ketoglutarate, 2-Oxoglutarate + L-Ornithine + H+, proton + 0.306794 prot_standard => Glutamate + L-glutamic  (chloroplast)
   Note: Evidence and GPR from Uniprot or BRENDA

2. L-ornithine:2-oxo-acid aminotransferase (reversible), EC 2.6.1.13
   Glutamate + L-glutamic + 0.306794 prot_standard => alpha-Ketoglutarate, 2-Oxoglutarate + L-Ornithine + H+, proton  (chloroplast)
   Note: Evidence and GPR from Uniprot or BRENDA

3. (spontaneous) (reversible)
   H2O, water + H+, proton + (S)-1-pyrroline-5-carboxylate => L-glutamic  (chloroplast)

4. (spontaneous)
   L-glutamic => H2O, water + H+, proton + (S)-1-pyrroline-5-carboxylate  (chloroplast)

Subsystem: MetaCyc:L-proline biosynthesis III (from L-ornithine)